A KEGG organism pathway
Organism: Kangiella sediminilitoris (Prokaryotes > Bacteria > other Gammaproteobacteria > Kangiella)
Genes are placed on KEGG's reference pathway by orthology. The organism may not use every step.

Reaction sequence 1
(1) Oxaloacetate + Propanoyl-CoA <=> 2-Methylcitrate. 2-Methylcitrate + CoA <=> Propanoyl-CoA + Oxaloacetate + H2O (R00931, EC 2.3.3.5). Catalysed by 2-methylcitrate synthase: KS2013_864.
(2) 2-Methylcitrate <=> 2-Methyl-trans-aconitate. 2-Methylcitrate <=> 2-Methyl-trans-aconitate + H2O (R11263, EC 4.2.1.117). Catalysed by 2-methylcitrate dehydratase (2-methyl-trans-aconitate forming): KS2013_865.
(3) 2-Methyl-trans-aconitate <=> (Z)-But-2-ene-1,2,3-tricarboxylate (R11264, EC 5.3.3.-). Catalysed by 2-methylaconitate isomerase: KS2013_866.
* Alternative to steps 2-3: 2-Methylcitrate <=> (Z)-But-2-ene-1,2,3-tricarboxylate. 2-Methylcitrate <=> (Z)-But-2-ene-1,2,3-tricarboxylate + H2O (R04424, EC 4.2.1.79). Catalysed by 2-methylcitrate dehydratase: KS2013_878.
(4) (Z)-But-2-ene-1,2,3-tricarboxylate <=> (2S,3R)-3-Hydroxybutane-1,2,3-tricarboxylate. (2S,3R)-3-Hydroxybutane-1,2,3-tricarboxylate <=> (Z)-But-2-ene-1,2,3-tricarboxylate + H2O (R04425, EC 4.2.1.99). Catalysed by aconitate hydratase 2 / 2-methylisocitrate dehydratase: KS2013_1302; aconitate hydratase A / 2-methylisocitrate dehydratase: KS2013_405.
(5) (2S,3R)-3-Hydroxybutane-1,2,3-tricarboxylate <=> Succinate. (2S,3R)-3-Hydroxybutane-1,2,3-tricarboxylate <=> Pyruvate + Succinate (R00409, EC 4.1.3.30). Catalysed by methylisocitrate lyase: KS2013_863.
(6) Succinate <=> Fumarate. Quinone + Succinate <=> Hydroquinone + Fumarate (R02164, EC 1.3.5.1). Catalysed by succinate dehydrogenase flavoprotein subunit: KS2013_944; succinate dehydrogenase iron-sulfur subunit: KS2013_945; succinate dehydrogenase cytochrome b subunit: KS2013_942; succinate dehydrogenase membrane anchor subunit: KS2013_943.
(7) Fumarate <=> (S)-Malate. (S)-Malate <=> Fumarate + H2O (R01082, EC 4.2.1.2). Catalysed by fumarate hydratase, class I: KS2013_862; fumarate hydratase, class II: KS2013_710.
(8) (S)-Malate <=> Oxaloacetate. (S)-Malate + NAD+ <=> Oxaloacetate + NADH + H+ (R00342, EC 1.1.1.37). Catalysed by malate dehydrogenase: KS2013_182.

Reaction sequence 2
(1) Sulfate <=> Adenylyl sulfate. ATP + Sulfate <=> Diphosphate + Adenylyl sulfate (R00529, EC 2.7.7.4). Catalysed by sulfate adenylyltransferase subunit 1: KS2013_1442; sulfate adenylyltransferase subunit 2: KS2013_1443.
(2) Adenylyl sulfate <=> 3'-Phosphoadenylyl sulfate. ATP + Adenylyl sulfate <=> ADP + 3'-Phosphoadenylyl sulfate (R00509, EC 2.7.1.25). Catalysed by adenylylsulfate kinase: KS2013_1440.
(3) 3'-Phosphoadenylyl sulfate <=> Sulfite. Thioredoxin + 3'-Phosphoadenylyl sulfate <=> Thioredoxin disulfide + Sulfite + Adenosine 3',5'-bisphosphate (R02021, EC 1.8.4.8). Catalysed by phosphoadenosine phosphosulfate reductase: KS2013_1333.
(4) Sulfite <=> Hydrogen sulfide. Hydrogen sulfide + 3 NADP+ + 3 H2O <=> Sulfite + 3 NADPH + 3 H+ (R00858, EC 1.8.1.2). Catalysed by sulfite reductase (NADPH) flavoprotein alpha-component: KS2013_1335; sulfite reductase (NADPH) hemoprotein beta-component: KS2013_1334.

Reaction sequence 3 (genes listed for only part of it)
(1) CO2 + D-Ribulose 1,5-bisphosphate <=> 3-Phospho-D-glycerate. Reaction R00024. No gene is listed for this step.
(2) 3-Phospho-D-glycerate <=> 3-Phospho-D-glyceroyl phosphate. ATP + 3-Phospho-D-glycerate <=> ADP + 3-Phospho-D-glyceroyl phosphate (R01512, EC 2.7.2.3). Catalysed by phosphoglycerate kinase: KS2013_140.
(3) 3-Phospho-D-glyceroyl phosphate <=> D-Glyceraldehyde 3-phosphate. D-Glyceraldehyde 3-phosphate + Orthophosphate + NAD+ <=> 3-Phospho-D-glyceroyl phosphate + NADH + H+ (R01061, EC 1.2.1.12). Catalysed by glyceraldehyde 3-phosphate dehydrogenase (phosphorylating): KS2013_139.
(4) D-Glyceraldehyde 3-phosphate <=> Glycerone phosphate (R01015, EC 5.3.1.1). Catalysed by triosephosphate isomerase (TIM): KS2013_261.
(5) D-Glyceraldehyde 3-phosphate + Glycerone phosphate <=> D-Fructose 1,6-bisphosphate. D-Fructose 1,6-bisphosphate <=> Glycerone phosphate + D-Glyceraldehyde 3-phosphate (R01068, EC 4.1.2.13). Catalysed by fructose-bisphosphate aldolase, class II: KS2013_141.
(6) D-Fructose 1,6-bisphosphate <=> D-Fructose 6-phosphate. Reaction R00762. No gene is listed for this step.
(7) D-Fructose 6-phosphate + D-Glyceraldehyde 3-phosphate <=> D-Erythrose 4-phosphate + D-Xylulose 5-phosphate (R01067, EC 2.2.1.1). Catalysed by transketolase: KS2013_138.
(8) D-Erythrose 4-phosphate + Glycerone phosphate <=> Sedoheptulose 1,7-bisphosphate. Sedoheptulose 1,7-bisphosphate <=> Glycerone phosphate + D-Erythrose 4-phosphate (R01829, EC 4.1.2.13). Catalysed by fructose-bisphosphate aldolase, class II: KS2013_141.
(9) From the product of step 7: D-Erythrose 4-phosphate + D-Fructose 6-phosphate <=> Sedoheptulose 7-phosphate + D-Glyceraldehyde 3-phosphate. Reaction R08575. No gene is listed for this step.
(10) From the product of step 8: Sedoheptulose 1,7-bisphosphate <=> Sedoheptulose 7-phosphate. Reaction R01845. No gene is listed for this step.
(11) Sedoheptulose 7-phosphate + D-Glyceraldehyde 3-phosphate <=> D-Ribose 5-phosphate + D-Xylulose 5-phosphate (R01641, EC 2.2.1.1). Catalysed by transketolase: KS2013_138.
(12) D-Ribose 5-phosphate <=> D-Ribulose 5-phosphate (R01056, EC 5.3.1.6). Catalysed by ribose 5-phosphate isomerase A: KS2013_147.
(13) From the product of step 11: D-Xylulose 5-phosphate <=> D-Ribulose 5-phosphate. D-Ribulose 5-phosphate <=> D-Xylulose 5-phosphate (R01529, EC 5.1.3.1). Catalysed by ribulose-phosphate 3-epimerase: KS2013_91.
(14) D-Ribulose 5-phosphate <=> D-Ribulose 1,5-bisphosphate. Reaction R01523. No gene is listed for this step.

Reaction sequence 4 (genes listed for only part of it)
(1) Acetyl-CoA <=> Pyruvate. Reaction R01196 or R10866. No gene is listed for this step.
(2) Pyruvate <=> Phosphoenolpyruvate. ATP + Pyruvate + H2O <=> AMP + Phosphoenolpyruvate + Orthophosphate (R00199, EC 2.7.9.2). Catalysed by pyruvate, water dikinase: KS2013_1192.
(3) Phosphoenolpyruvate <=> Oxaloacetate. Reaction R00345. No gene is listed for this step.
(4) Oxaloacetate <=> (S)-Malate. Reaction R00342 (KS2013_182), as in step 8 of reaction sequence 1.
(5) (S)-Malate <=> Fumarate. Reaction R01082 (KS2013_862, KS2013_710), as in step 7 of reaction sequence 1.
(6) Fumarate <=> Succinate. Reaction R02164 (KS2013_944, KS2013_945, KS2013_942, KS2013_943), as in step 6 of reaction sequence 1.
(7) Succinate <=> Succinyl-CoA. ATP + Succinate + CoA <=> ADP + Orthophosphate + Succinyl-CoA (R00405, EC 6.2.1.5). Catalysed by succinyl-CoA synthetase alpha subunit: KS2013_949; succinyl-CoA synthetase beta subunit: KS2013_948.
(8) Succinyl-CoA <=> 2-Oxoglutarate. Reaction R01197. No gene is listed for this step.
(9) 2-Oxoglutarate <=> Isocitrate. Isocitrate + NADP+ <=> 2-Oxoglutarate + CO2 + NADPH + H+ (R00267, EC 1.1.1.42). Catalysed by isocitrate dehydrogenase: KS2013_1255.
(10) Isocitrate <=> cis-Aconitate. Isocitrate <=> cis-Aconitate + H2O (R01900, EC 4.2.1.3). Catalysed by aconitate hydratase 2 / 2-methylisocitrate dehydratase: KS2013_1302; aconitate hydratase A / 2-methylisocitrate dehydratase: KS2013_405.
(11) cis-Aconitate <=> Citrate. Citrate <=> cis-Aconitate + H2O (R01325, EC 4.2.1.3). Catalysed by aconitate hydratase 2 / 2-methylisocitrate dehydratase: KS2013_1302; aconitate hydratase A / 2-methylisocitrate dehydratase: KS2013_405.
(12) Citrate <=> (3S)-Citryl-CoA. Reaction R01322. No gene is listed for this step.
(13) (3S)-Citryl-CoA <=> Oxaloacetate + Acetyl-CoA. Reaction R00354. No gene is listed for this step.

Further reactions
* Acetyl-CoA <=> Malonyl-CoA. ATP + Acetyl-CoA + HCO3- <=> ADP + Orthophosphate + Malonyl-CoA (R00742, EC 6.4.1.2). Catalysed by acetyl-CoA carboxylase, biotin carboxylase subunit: KS2013_2140; acetyl-CoA carboxylase carboxyl transferase subunit alpha: KS2013_1631; acetyl-CoA carboxylase carboxyl transferase subunit beta: KS2013_1008; acetyl-CoA carboxylase biotin carboxyl carrier protein: KS2013_2139.
* 3-Hydroxypropionyl-CoA <=> Propenoyl-CoA. 3-Hydroxypropionyl-CoA <=> Propenoyl-CoA + H2O (R03045, EC 4.2.1.17). Catalysed by 3-hydroxyacyl-CoA dehydrogenase / enoyl-CoA hydratase / 3-hydroxybutyryl-CoA epimerase: KS2013_597; 3-hydroxyacyl-CoA dehydrogenase / enoyl-CoA hydratase / 3-hydroxybutyryl-CoA epimerase / enoyl-CoA isomerase: KS2013_12.
* Propenoyl-CoA <=> Propanoyl-CoA. Propanoyl-CoA + NADP+ <=> Propenoyl-CoA + NADPH + H+ (R00919, EC 1.3.1.-). Catalysed by acrylyl-CoA reductase (NADPH): KS2013_1711.
* L-erythro-3-Methylmalyl-CoA <=> 2-Methylfumaryl-CoA. L-erythro-3-Methylmalyl-CoA <=> 2-Methylfumaryl-CoA + H2O (R05076, EC 4.2.1.148). Catalysed by 2-methylfumaryl-CoA hydratase: KS2013_924.
* Crotonoyl-CoA <=> (S)-3-Hydroxybutanoyl-CoA. (S)-3-Hydroxybutanoyl-CoA <=> Crotonoyl-CoA + H2O (R03026, EC 4.2.1.17). Catalysed by 3-hydroxyacyl-CoA dehydrogenase / enoyl-CoA hydratase / 3-hydroxybutyryl-CoA epimerase: KS2013_597; 3-hydroxyacyl-CoA dehydrogenase / enoyl-CoA hydratase / 3-hydroxybutyryl-CoA epimerase / enoyl-CoA isomerase: KS2013_12.
* (S)-3-Hydroxybutanoyl-CoA <=> Acetoacetyl-CoA. (S)-3-Hydroxybutanoyl-CoA + NAD+ <=> Acetoacetyl-CoA + NADH + H+ (R01975, EC 1.1.1.35). Catalysed by 3-hydroxyacyl-CoA dehydrogenase / enoyl-CoA hydratase / 3-hydroxybutyryl-CoA epimerase: KS2013_597; 3-hydroxyacyl-CoA dehydrogenase / enoyl-CoA hydratase / 3-hydroxybutyryl-CoA epimerase / enoyl-CoA isomerase: KS2013_12.
* Acetoacetyl-CoA <=> Acetyl-CoA. 2 Acetyl-CoA <=> CoA + Acetoacetyl-CoA (R00238, EC 2.3.1.16, 2.3.1.9). Catalysed by acetyl-CoA C-acetyltransferase: KS2013_1292; acetyl-CoA acyltransferase: KS2013_13, KS2013_596.
* 2-Hydroxymuconate semialdehyde <=> 2-Hydroxymuconate. 2-Hydroxymuconate semialdehyde + NAD+ + H2O <=> 2-Hydroxymuconate + NADH + H+ (R02762, EC 1.2.1.85). Catalysed by aminomuconate-semialdehyde/2-hydroxymuconate-6-semialdehyde dehydrogenase: KS2013_2033.
* 2-Hydroxy-2,4-pentadienoate <=> 4-Hydroxy-2-oxopentanoate. 2-Hydroxy-2,4-pentadienoate + H2O <=> 4-Hydroxy-2-oxopentanoate (R02601, EC 4.2.1.80). Catalysed by 2-keto-4-pentenoate hydratase: KS2013_117.
* 2-Hydroxy-5-methyl-cis,cis-muconic semialdehyde <=> 2-Hydroxy-5-methyl-cis,cis-muconate. 2-Hydroxy-5-methyl-cis,cis-muconic semialdehyde + NAD+ + H2O <=> 2-Hydroxy-5-methyl-cis,cis-muconate + NADH + H+ (R05353, EC 1.2.1.85). Catalysed by aminomuconate-semialdehyde/2-hydroxymuconate-6-semialdehyde dehydrogenase: KS2013_2033.
* Oxaloacetate + Acetyl-CoA <=> Citrate. Citrate + CoA <=> Acetyl-CoA + H2O + Oxaloacetate (R00351, EC 2.3.3.1, 2.3.3.5). Catalysed by citrate synthase: KS2013_941; 2-methylcitrate synthase: KS2013_864.
* Isocitrate <=> Oxalosuccinate. Isocitrate + NADP+ <=> Oxalosuccinate + NADPH + H+ (R01899, EC 1.1.1.42). Catalysed by isocitrate dehydrogenase: KS2013_1255.
* Oxalosuccinate <=> 2-Oxoglutarate. Oxalosuccinate <=> 2-Oxoglutarate + CO2 (R00268, EC 1.1.1.42). Catalysed by isocitrate dehydrogenase: KS2013_1255.
* 2-Oxoglutarate <=> L-Glutamate. L-Glutamate + NADP+ + H2O <=> 2-Oxoglutarate + Ammonia + NADPH + H+ (R00248, EC 1.4.1.4). Catalysed by glutamate dehydrogenase (NADP+): KS2013_499.
* 5-Oxopentanoate <=> Glutarate. 5-Oxopentanoate + NAD+ + H2O <=> Glutarate + NADH + H+ (R02401, EC 1.2.1.20). Catalysed by succinate-semialdehyde dehydrogenase / glutarate-semialdehyde dehydrogenase: KS2013_1148.
* Glutaryl-CoA <=> Crotonoyl-CoA. Glutaryl-CoA + Electron-transferring flavoprotein <=> Crotonoyl-CoA + Reduced electron-transferring flavoprotein + CO2 (R02488, EC 1.3.8.6). Catalysed by glutaryl-CoA dehydrogenase: KS2013_1106.
* L-Lysine <=> D-Lysine (R00460, EC 5.1.1.10). Catalysed by amino-acid racemase: KS2013_1868.
* L-2-Aminoadipate 6-semialdehyde <=> L-2-Aminoadipate (R13037). Catalysed by L-aminoadipate-semialdehyde dehydrogenase: KS2013_1046.
* Glycine <=> L-Serine. 5,10-Methylenetetrahydrofolate + Glycine + H2O <=> Tetrahydrofolate + L-Serine (R00945, EC 2.1.2.1). Catalysed by glycine hydroxymethyltransferase: KS2013_1953.
* Hydroxypyruvate <=> D-Glycerate. D-Glycerate + NAD+ <=> Hydroxypyruvate + NADH + H+ (R01388, EC 1.1.1.29). Catalysed by glycerate dehydrogenase: KS2013_116.
* 2-Phospho-D-glycerate <=> Phosphoenolpyruvate. 2-Phospho-D-glycerate <=> Phosphoenolpyruvate + H2O (R00658, EC 4.2.1.11). Catalysed by enolase 1/2/3: KS2013_1530.
* 5-Carboxy-2-pentenoyl-CoA <=> (3S)-3-Hydroxyadipyl-CoA. 5-Carboxy-2-pentenoyl-CoA + H2O <=> (3S)-3-Hydroxyadipyl-CoA (R06942, EC 4.2.1.17). Catalysed by 3-hydroxyacyl-CoA dehydrogenase / enoyl-CoA hydratase / 3-hydroxybutyryl-CoA epimerase: KS2013_597; 3-hydroxyacyl-CoA dehydrogenase / enoyl-CoA hydratase / 3-hydroxybutyryl-CoA epimerase / enoyl-CoA isomerase: KS2013_12.
* (3S)-3-Hydroxyadipyl-CoA <=> 3-Oxoadipyl-CoA. (3S)-3-Hydroxyadipyl-CoA + NAD+ <=> 3-Oxoadipyl-CoA + NADH + H+ (R06941, EC 1.1.1.35). Catalysed by 3-hydroxyacyl-CoA dehydrogenase / enoyl-CoA hydratase / 3-hydroxybutyryl-CoA epimerase: KS2013_597; 3-hydroxyacyl-CoA dehydrogenase / enoyl-CoA hydratase / 3-hydroxybutyryl-CoA epimerase / enoyl-CoA isomerase: KS2013_12.
* 3-Oxoadipyl-CoA <=> Succinyl-CoA. Succinyl-CoA + Acetyl-CoA <=> CoA + 3-Oxoadipyl-CoA (R00829, EC 2.3.1.16). Catalysed by acetyl-CoA acyltransferase: KS2013_13, KS2013_596.
* Acetate <=> Acetyl-CoA. ATP + Acetate + CoA <=> AMP + Diphosphate + Acetyl-CoA (R00235, EC 6.2.1.1). Catalysed by acetyl-CoA synthetase: KS2013_2059, KS2013_922.
* 10-Formyltetrahydrofolate <=> 5,10-Methenyltetrahydrofolate. 5,10-Methenyltetrahydrofolate + H2O <=> 10-Formyltetrahydrofolate + H+ (R01655, EC 3.5.4.9). Catalysed by methylenetetrahydrofolate dehydrogenase (NADP+) / methenyltetrahydrofolate cyclohydrolase: KS2013_615.
* 5,10-Methenyltetrahydrofolate <=> 5,10-Methylenetetrahydrofolate. 5,10-Methylenetetrahydrofolate + NADP+ <=> 5,10-Methenyltetrahydrofolate + NADPH (R01220, EC 1.5.1.5). Catalysed by methylenetetrahydrofolate dehydrogenase (NADP+) / methenyltetrahydrofolate cyclohydrolase: KS2013_615.
* 5,10-Methylenetetrahydrofolate <=> 5-Methyltetrahydrofolate. 5-Methyltetrahydrofolate + NAD+ <=> 5,10-Methylenetetrahydrofolate + NADH + H+ (R07168, EC 1.5.1.54). Catalysed by methylenetetrahydrofolate reductase (NADH): KS2013_1337.
* (2R)-3-Sulfolactate <=> 3-Sulfopyruvate. (2R)-3-Sulfolactate + NAD+ <=> 3-Sulfopyruvate + NADH + H+ (R07136, EC 1.1.1.37). Catalysed by malate dehydrogenase: KS2013_182.
* L-Aspartate <=> 4-Phospho-L-aspartate. ATP + L-Aspartate <=> ADP + 4-Phospho-L-aspartate (R00480, EC 2.7.2.4). Catalysed by aspartate kinase: KS2013_445; bifunctional aspartokinase / homoserine dehydrogenase 2: KS2013_1338; bifunctional diaminopimelate decarboxylase / aspartate kinase: KS2013_445, KS2013_1575.
* 4-Phospho-L-aspartate <=> L-Aspartate 4-semialdehyde. L-Aspartate 4-semialdehyde + Orthophosphate + NADP+ <=> 4-Phospho-L-aspartate + NADPH + H+ (R02291, EC 1.2.1.11). Catalysed by aspartate-semialdehyde dehydrogenase: KS2013_1005.
* D-Fructose 6-phosphate <=> D-Fructose 1,6-bisphosphate. ATP + D-Fructose 6-phosphate <=> ADP + D-Fructose 1,6-bisphosphate (R00756, EC 2.7.1.11). Catalysed by ATP-dependent phosphofructokinase / diphosphate-dependent phosphofructokinase: KS2013_1841.
* Oxaloacetate <=> Phosphoenolpyruvate. ATP + Oxaloacetate <=> ADP + Phosphoenolpyruvate + CO2 (R00341, EC 4.1.1.49). Catalysed by phosphoenolpyruvate carboxykinase (ATP): KS2013_1400.
* 3-(Methylthio)propanoyl-CoA <=> 3-(Methylthio)acryloyl-CoA. 3-(Methylthio)propanoyl-CoA + Acceptor <=> 3-(Methylthio)acryloyl-CoA + Reduced acceptor (R11130, EC 1.3.99.41). Catalysed by 3-(methylsulfanyl)propanoyl-CoA dehydrogenase: KS2013_1181.
* Nitrite <=> Nitric oxide. Nitric oxide + H2O + Ferricytochrome c <=> Nitrite + Ferrocytochrome c + H+ (R00783, EC 1.7.2.1). Catalysed by nitrite reductase (NO-forming): KS2013_531.
* Nitrite <=> Nitric oxide. Nitric oxide + H2O + Oxidized azurin <=> Nitrite + Reduced azurin + H+ (R00785, EC 1.7.2.1). Catalysed by nitrite reductase (NO-forming): KS2013_531.
* Nitric oxide <=> Nitrous oxide. 2 Nitric oxide + 2 Ferrocytochrome c + 2 H+ <=> Nitrous oxide + 2 Ferricytochrome c + H2O (R00294, EC 1.7.2.5). Catalysed by nitric oxide reductase subunit B: KS2013_526.
* Glycolate <=> Glyoxylate. Glycolate + NAD+ <=> Glyoxylate + NADH + H+ (R00717, EC 1.1.1.29). Catalysed by glycerate dehydrogenase: KS2013_116.
* Fumarate + Acetoacetate <=> 4-Fumarylacetoacetate. Acetoacetate + Fumarate <=> 4-Fumarylacetoacetate + H2O (R01364, EC 3.7.1.2). Catalysed by fumarylacetoacetate (FAA) hydrolase: KS2013_969.
* Pyruvate <=> Phosphoenolpyruvate. ATP + Pyruvate <=> ADP + Phosphoenolpyruvate (R00200, EC 2.7.1.40). Catalysed by pyruvate kinase: KS2013_926.
* Pyruvate <=> Acetyl-CoA. Pyruvate + CoA + NAD+ <=> Acetyl-CoA + CO2 + NADH + H+ (R00209, EC 1.2.1.104). Catalysed by pyruvate dehydrogenase E1 component: KS2013_1734; dihydrolipoyl dehydrogenase: KS2013_1732; pyruvate dehydrogenase E2 component (dihydrolipoyllysine-residue acetyltransferase): KS2013_1733.
* Succinate semialdehyde <=> Succinate. Succinate semialdehyde + NAD+ + H2O <=> Succinate + NADH + H+ (R00713, EC 1.2.1.16). Catalysed by succinate-semialdehyde dehydrogenase / glutarate-semialdehyde dehydrogenase: KS2013_1148.
* Succinate semialdehyde <=> Succinate. Succinate semialdehyde + NADP+ + H2O <=> Succinate + NADPH + H+ (R00714, EC 1.2.1.16, 1.2.1.79). Catalysed by succinate-semialdehyde dehydrogenase / glutarate-semialdehyde dehydrogenase: KS2013_1148.
* L-Glutamate <=> 2-Oxoglutarate. L-Glutamate + NAD+ + H2O <=> 2-Oxoglutarate + Ammonia + NADH + H+ (R00243, EC 1.4.1.2). Catalysed by glutamate dehydrogenase: KS2013_587.
* 2-Oxoglutarate <=> Succinyl-CoA. 2-Oxoglutarate + CoA + NAD+ <=> Succinyl-CoA + CO2 + NADH + H+ (R08549, EC 1.2.1.105). Catalysed by 2-oxoglutarate dehydrogenase E1 component: KS2013_946; dihydrolipoyl dehydrogenase: KS2013_1732; 2-oxoglutarate dehydrogenase E2 component (dihydrolipoamide succinyltransferase): KS2013_947.
* L-Glutamate <=> L-Glutamyl-tRNA(Glu). tRNA(Glu) + L-Glutamate + ATP <=> L-Glutamyl-tRNA(Glu) + Diphosphate + AMP (R05578, EC 6.1.1.17). Catalysed by glutamyl-tRNA synthetase: KS2013_1017.
* L-Glutamyl-tRNA(Glu) <=> (S)-4-Amino-5-oxopentanoate. L-Glutamyl-tRNA(Glu) + NADPH + H+ <=> (S)-4-Amino-5-oxopentanoate + tRNA(Glu) + NADP+ (R04109, EC 1.2.1.70). Catalysed by glutamyl-tRNA reductase: KS2013_1812.
* (S)-4-Amino-5-oxopentanoate <=> 5-Aminolevulinate. 5-Aminolevulinate <=> (S)-4-Amino-5-oxopentanoate (R02272, EC 5.4.3.8). Catalysed by glutamate-1-semialdehyde 2,1-aminomutase: KS2013_2029.
* 5-Aminolevulinate <=> Porphobilinogen. 2 5-Aminolevulinate <=> Porphobilinogen + 2 H2O (R00036, EC 4.2.1.24). Catalysed by porphobilinogen synthase: KS2013_2297.
* Porphobilinogen <=> Hydroxymethylbilane. 4 Porphobilinogen + H2O <=> Hydroxymethylbilane + 4 Ammonia (R00084, EC 2.5.1.61). Catalysed by hydroxymethylbilane synthase: KS2013_104.
* Hydroxymethylbilane <=> Uroporphyrinogen III. Hydroxymethylbilane <=> Uroporphyrinogen III + H2O (R03165, EC 4.2.1.75). Catalysed by uroporphyrinogen-III synthase: KS2013_103.
* Uroporphyrinogen III <=> Precorrin 2. 2 S-Adenosyl-L-methionine + Uroporphyrinogen III <=> 2 S-Adenosyl-L-homocysteine + Precorrin 2 (R03194, EC 2.1.1.107). Catalysed by uroporphyrin-III C-methyltransferase / precorrin-2 dehydrogenase / sirohydrochlorin ferrochelatase: KS2013_1331; uroporphyrin-III C-methyltransferase: KS2013_102.
* Precorrin 2 <=> Sirohydrochlorin. Precorrin 2 + NAD+ <=> Sirohydrochlorin + NADH + H+ (R03947, EC 1.3.1.76). Catalysed by uroporphyrin-III C-methyltransferase / precorrin-2 dehydrogenase / sirohydrochlorin ferrochelatase: KS2013_1331.
* 3-Phospho-D-glycerate <=> 3-Phosphonooxypyruvate. 3-Phospho-D-glycerate + NAD+ <=> 3-Phosphonooxypyruvate + NADH + H+ (R01513, EC 1.1.1.95). Catalysed by D-3-phosphoglycerate dehydrogenase / 2-oxoglutarate reductase: KS2013_142.
* D-Fructose 6-phosphate <=> D-Fructose 1,6-bisphosphate. Diphosphate + D-Fructose 6-phosphate <=> Orthophosphate + D-Fructose 1,6-bisphosphate (R00764, EC 2.7.1.90). Catalysed by ATP-dependent phosphofructokinase / diphosphate-dependent phosphofructokinase: KS2013_1841.
* D-Ribose 5-phosphate <=> 5-Phospho-alpha-D-ribose 1-diphosphate. ATP + D-Ribose 5-phosphate <=> AMP + 5-Phospho-alpha-D-ribose 1-diphosphate (R01049, EC 2.7.6.1). Catalysed by ribose-phosphate pyrophosphokinase: KS2013_1141, KS2013_1816.
* D-Lysine <=> 6-Amino-2-oxohexanoate. D-Lysine + 2-Oxo acid <=> 6-Amino-2-oxohexanoate + D-Amino acid (R02851, EC 2.6.1.21). Catalysed by D-alanine transaminase: KS2013_2073.
* L-Serine <=> O-Acetyl-L-serine. L-Serine + Acetyl-CoA <=> O-Acetyl-L-serine + CoA (R00586, EC 2.3.1.30). Catalysed by serine O-acetyltransferase: KS2013_978.
* Hydrogen sulfide + O-Acetyl-L-serine <=> Acetate + L-Cysteine. O-Acetyl-L-serine + Hydrogen sulfide <=> L-Cysteine + Acetate (R00897, EC 2.5.1.47). Catalysed by cysteine synthase: KS2013_1330.
* L-Serine <=> 5,10-Methylenetetrahydromethanopterin. L-Serine + 5,6,7,8-Tetrahydromethanopterin <=> 5,10-Methylenetetrahydromethanopterin + Glycine + H2O (R09099, EC 2.1.2.1). Catalysed by glycine hydroxymethyltransferase: KS2013_1953.
* 2-Phospho-D-glycerate <=> 3-Phospho-D-glycerate (R01518, EC 5.4.2.12). Catalysed by 2,3-bisphosphoglycerate-independent phosphoglycerate mutase: KS2013_310.
* Homogentisate <=> 4-Maleylacetoacetate. Homogentisate + Oxygen <=> 4-Maleylacetoacetate (R02519, EC 1.13.11.5). Catalysed by homogentisate 1,2-dioxygenase: KS2013_968.
* 4-Maleylacetoacetate <=> 4-Fumarylacetoacetate (R03181, EC 5.2.1.2). Catalysed by maleylacetoacetate isomerase: KS2013_970.
* 3-Fumarylpyruvate <=> Fumarate + Pyruvate. 3-Fumarylpyruvate + H2O <=> Fumarate + Pyruvate (R01085, EC 3.7.1.20). Catalysed by fumarylpyruvate hydrolase: KS2013_1851.
* 4-Hydroxybenzoate <=> Phenol. 4-Hydroxybenzoate <=> Phenol + CO2 (R01238, EC 4.1.1.61). Catalysed by flavin prenyltransferase: KS2013_1839.
* Methylamine <=> N-Methyl-L-glutamate. Methylamine + L-Glutamate <=> Ammonia + N-Methyl-L-glutamate (R01586, EC 2.1.1.21). Catalysed by methylamine---glutamate N-methyltransferase subunit C: KS2013_2204.
* L-Aspartate 4-semialdehyde <=> (2S,4S)-4-Hydroxy-2,3,4,5-tetrahydrodipicolinate. L-Aspartate 4-semialdehyde + Pyruvate <=> (2S,4S)-4-Hydroxy-2,3,4,5-tetrahydrodipicolinate + H2O (R10147, EC 4.3.3.7). Catalysed by 4-hydroxy-tetrahydrodipicolinate synthase: KS2013_1353.
* 3-Hydroxypimeloyl-CoA <=> 3-Oxopimeloyl-CoA. 3-Hydroxypimeloyl-CoA + NAD+ <=> 3-Oxopimeloyl-CoA + NADH + H+ (R05305, EC 1.1.1.35). Catalysed by 3-hydroxyacyl-CoA dehydrogenase / enoyl-CoA hydratase / 3-hydroxybutyryl-CoA epimerase: KS2013_597; 3-hydroxyacyl-CoA dehydrogenase / enoyl-CoA hydratase / 3-hydroxybutyryl-CoA epimerase / enoyl-CoA isomerase: KS2013_12.
* 3-Oxopimeloyl-CoA <=> Glutaryl-CoA. 3-Oxopimeloyl-CoA + CoA <=> Glutaryl-CoA + Acetyl-CoA (R05586, EC 2.3.1.16). Catalysed by acetyl-CoA acyltransferase: KS2013_13, KS2013_596.
* Ammonia <=> L-Glutamine. ATP + L-Glutamate + Ammonia <=> ADP + Orthophosphate + L-Glutamine (R00253, EC 6.3.1.2). Catalysed by glutamine synthetase: KS2013_324.
* 3'-Phosphoadenylyl sulfate <=> Adenylyl sulfate. 3'-Phosphoadenylyl sulfate + H2O <=> Adenylyl sulfate + Orthophosphate (R00508, EC 3.1.3.7). Catalysed by 3'(2'), 5'-bisphosphate nucleotidase: KS2013_1460.
* O-Succinyl-L-homoserine + Hydrogen sulfide <=> L-Homocysteine + Succinate (R01288, EC 2.5.1.48). Catalysed by cystathionine gamma-synthase: KS2013_1339.
* Thiosulfate <=> Sulfite. Thiosulfate + Cyanide ion <=> Sulfite + Thiocyanate (R01931, EC 2.8.1.1). Catalysed by thiosulfate/3-mercaptopyruvate sulfurtransferase: KS2013_58; thiosulfate sulfurtransferase: KS2013_74, KS2013_81; thiosulfate sulfurtransferase: KS2013_1036.
* O-Phospho-L-serine <=> L-Serine. O-Phospho-L-serine + H2O <=> L-Serine + Orthophosphate (R00582, EC 3.1.3.3). Catalysed by phosphoserine phosphatase: KS2013_558.
* (R)-Lactate <=> Pyruvate. (R)-Lactate + NAD+ <=> Pyruvate + NADH + H+ (R00704, EC 1.1.1.28). Catalysed by D-lactate dehydrogenase: KS2013_1143.
* Ethanol <=> Acetaldehyde. Ethanol + NADP+ <=> Acetaldehyde + NADPH + H+ (R00746, EC 1.1.1.2). Catalysed by alcohol dehydrogenase (NADP+): KS2013_1198.
* D-Fructose 1-phosphate <=> Glycerone phosphate. D-Fructose 1-phosphate <=> Glycerone phosphate + D-Glyceraldehyde (R02568, EC 4.1.2.13). Catalysed by fructose-bisphosphate aldolase, class II: KS2013_141.
* D-Glucose 1-phosphate <=> alpha-D-Glucose 6-phosphate (R00959, EC 5.4.2.2). Catalysed by phosphomannomutase / phosphoglucomutase: KS2013_386.
* Butanoyl-CoA <=> Crotonoyl-CoA. Butanoyl-CoA + NAD+ <=> Crotonoyl-CoA + NADH + H+ (R01171, EC 1.3.1.44). Catalysed by enoyl-[acyl-carrier protein] reductase / trans-2-enoyl-CoA reductase (NAD+): KS2013_1834.
* Butanoyl-CoA <=> Crotonoyl-CoA. Butanoyl-CoA + FAD <=> FADH2 + Crotonoyl-CoA (R01175, EC 1.3.8.1). Catalysed by butyryl-CoA dehydrogenase: KS2013_1293.
* L-Threonine <=> Glycine. L-Threonine <=> Glycine + Acetaldehyde (R00751, EC 4.1.2.48). Catalysed by threonine aldolase: KS2013_1254.
* L-Homoserine <=> L-Aspartate 4-semialdehyde. L-Homoserine + NAD+ <=> L-Aspartate 4-semialdehyde + NADH + H+ (R01773, EC 1.1.1.3). Catalysed by bifunctional aspartokinase / homoserine dehydrogenase 2: KS2013_1338.
* L-Homoserine <=> L-Aspartate 4-semialdehyde. L-Homoserine + NADP+ <=> L-Aspartate 4-semialdehyde + NADPH + H+ (R01775, EC 1.1.1.3). Catalysed by bifunctional aspartokinase / homoserine dehydrogenase 2: KS2013_1338.
* N-Succinyl-LL-2,6-diaminoheptanedioate <=> LL-2,6-Diaminoheptanedioate. N-Succinyl-LL-2,6-diaminoheptanedioate + H2O <=> Succinate + LL-2,6-Diaminoheptanedioate (R02734, EC 3.5.1.18). Catalysed by succinyl-diaminopimelate desuccinylase: KS2013_1623, KS2013_1676.
* LL-2,6-Diaminoheptanedioate <=> meso-2,6-Diaminoheptanedioate (R02735, EC 5.1.1.7). Catalysed by diaminopimelate epimerase: KS2013_110.
* meso-2,6-Diaminoheptanedioate <=> L-Lysine. meso-2,6-Diaminoheptanedioate <=> L-Lysine + CO2 (R00451, EC 4.1.1.20). Catalysed by diaminopimelate decarboxylase: KS2013_86; bifunctional diaminopimelate decarboxylase / aspartate kinase: KS2013_445, KS2013_1575.
* 3-Hydroxy-3-(4-methylpent-3-en-1-yl)glutaryl-CoA <=> 7-Methyl-3-oxo-6-octenoyl-CoA. 3-Hydroxy-3-(4-methylpent-3-en-1-yl)glutaryl-CoA <=> 7-Methyl-3-oxo-6-octenoyl-CoA + Acetate (R08090, EC 4.1.3.4). Catalysed by hydroxymethylglutaryl-CoA lyase: KS2013_1297.
* 7-Methyl-3-oxo-6-octenoyl-CoA <=> 5-Methylhex-4-enoyl-CoA + Acetyl-CoA. 7-Methyl-3-oxo-6-octenoyl-CoA + CoA <=> 5-Methylhex-4-enoyl-CoA + Acetyl-CoA (R08091, EC 2.3.1.16). Catalysed by acetyl-CoA acyltransferase: KS2013_13, KS2013_596.
* (2E)-5-Methylhexa-2,4-dienoyl-CoA <=> 3-Hydroxy-5-methylhex-4-enoyl-CoA. (2E)-5-Methylhexa-2,4-dienoyl-CoA + H2O <=> 3-Hydroxy-5-methylhex-4-enoyl-CoA (R08093, EC 4.2.1.17). Catalysed by 3-hydroxyacyl-CoA dehydrogenase / enoyl-CoA hydratase / 3-hydroxybutyryl-CoA epimerase: KS2013_597; 3-hydroxyacyl-CoA dehydrogenase / enoyl-CoA hydratase / 3-hydroxybutyryl-CoA epimerase / enoyl-CoA isomerase: KS2013_12.
* 3-Hydroxy-5-methylhex-4-enoyl-CoA <=> 5-Methyl-3-oxo-4-hexenoyl-CoA. 3-Hydroxy-5-methylhex-4-enoyl-CoA + NAD+ <=> 5-Methyl-3-oxo-4-hexenoyl-CoA + NADH + H+ (R08094, EC 1.1.1.35). Catalysed by 3-hydroxyacyl-CoA dehydrogenase / enoyl-CoA hydratase / 3-hydroxybutyryl-CoA epimerase: KS2013_597; 3-hydroxyacyl-CoA dehydrogenase / enoyl-CoA hydratase / 3-hydroxybutyryl-CoA epimerase / enoyl-CoA isomerase: KS2013_12.
* 5-Methyl-3-oxo-4-hexenoyl-CoA <=> 3-Methylcrotonyl-CoA. 5-Methyl-3-oxo-4-hexenoyl-CoA + CoA <=> 3-Methylcrotonyl-CoA + Acetyl-CoA (R08095, EC 2.3.1.16). Catalysed by acetyl-CoA acyltransferase: KS2013_13, KS2013_596.
* O-Phospho-L-serine <=> 3-Phosphonooxypyruvate. O-Phospho-L-serine + 2-Oxoglutarate <=> 3-Phosphonooxypyruvate + L-Glutamate (R04173, EC 2.6.1.52). Catalysed by phosphoserine aminotransferase: KS2013_1485.
* 2,3,4,5-Tetrahydrodipicolinate <=> (2S,4S)-4-Hydroxy-2,3,4,5-tetrahydrodipicolinate. 2,3,4,5-Tetrahydrodipicolinate + NAD+ + H2O <=> (2S,4S)-4-Hydroxy-2,3,4,5-tetrahydrodipicolinate + NADH + H+ (R04198, EC 1.17.1.8). Catalysed by 4-hydroxy-tetrahydrodipicolinate reductase: KS2013_228.
* 2,3,4,5-Tetrahydrodipicolinate <=> (2S,4S)-4-Hydroxy-2,3,4,5-tetrahydrodipicolinate. 2,3,4,5-Tetrahydrodipicolinate + NADP+ + H2O <=> (2S,4S)-4-Hydroxy-2,3,4,5-tetrahydrodipicolinate + NADPH + H+ (R04199, EC 1.17.1.8). Catalysed by 4-hydroxy-tetrahydrodipicolinate reductase: KS2013_228.
* 2,3,4,5-Tetrahydrodipicolinate <=> N-Succinyl-2-L-amino-6-oxoheptanedioate. Succinyl-CoA + 2,3,4,5-Tetrahydrodipicolinate + H2O <=> CoA + N-Succinyl-2-L-amino-6-oxoheptanedioate (R04365, EC 2.3.1.117). Catalysed by 2,3,4,5-tetrahydropyridine-2,6-dicarboxylate N-succinyltransferase: KS2013_1674.
* N-Succinyl-LL-2,6-diaminoheptanedioate <=> N-Succinyl-2-L-amino-6-oxoheptanedioate. N-Succinyl-LL-2,6-diaminoheptanedioate + 2-Oxoglutarate <=> N-Succinyl-2-L-amino-6-oxoheptanedioate + L-Glutamate (R04475, EC 2.6.1.17). Catalysed by acetylornithine/N-succinyldiaminopimelate aminotransferase: KS2013_670.
* Benzoylacetyl-CoA <=> Benzoyl-CoA. Benzoylacetyl-CoA + CoA <=> Benzoyl-CoA + Acetyl-CoA (R05506, EC 2.3.1.16). Catalysed by acetyl-CoA acyltransferase: KS2013_13, KS2013_596.
* Links (R)-(+)-Citronellal and Citronellate. (R)-(+)-Citronellal + NAD+ + H2O <=> Citronellate + NADH + H+ (R08087, EC 1.2.1.-). Catalysed by citronellol/citronellal dehydrogenase: KS2013_1682.
* Links (S)-(-)-Citronellal and Citronellate. (S)-(-)-Citronellal + NAD+ + H2O <=> Citronellate + NADH + H+ (R08096, EC 1.2.1.-). Catalysed by citronellol/citronellal dehydrogenase: KS2013_1682.
* Links beta-Citronellol and (R)-(+)-Citronellal. beta-Citronellol + NAD+ <=> (R)-(+)-Citronellal + NADH + H+ (R10125, EC 1.1.1.-). Catalysed by citronellol/citronellal dehydrogenase: KS2013_1682.
* Links (-)-Citronellol and (S)-(-)-Citronellal. (-)-Citronellol + NAD+ <=> (S)-(-)-Citronellal + NADH + H+ (R10126, EC 1.1.1.-). Catalysed by citronellol/citronellal dehydrogenase: KS2013_1682.
* 3,24-Dioxocholest-4-en-26-oyl-CoA <=> 3-Oxochol-4-en-24-oyl-CoA. 3,24-Dioxocholest-4-en-26-oyl-CoA + CoA <=> 3-Oxochol-4-en-24-oyl-CoA + Propanoyl-CoA (R13467, EC 2.3.1.16). Catalysed by acetyl-CoA acyltransferase: KS2013_13, KS2013_596.
* 3,22-Dioxochol-4-en-24-oyl-CoA <=> 3-Oxopregnene-20-carboxyl-CoA. 3,22-Dioxochol-4-en-24-oyl-CoA + CoA <=> 3-Oxopregnene-20-carboxyl-CoA + Acetyl-CoA (R13471, EC 2.3.1.16). Catalysed by acetyl-CoA acyltransferase: KS2013_13, KS2013_596.
* 3-[(3aS,4S,5R,7aS)-5-Hydroxy-7a-methyl-1-oxooctahydro-1H-inden-4-yl]-3-oxopropanoyl-CoA <=> (3aS,4S,5R,7aS)-5-Hydroxy-7a-methyl-1-oxooctahydro-1H-indene-4-carboxyl-CoA + Acetyl-CoA. 3-[(3aS,4S,5R,7aS)-5-Hydroxy-7a-methyl-1-oxooctahydro-1H-inden-4-yl]-3-oxopropanoyl-CoA + CoA <=> (3aS,4S,5R,7aS)-5-Hydroxy-7a-methyl-1-oxooctahydro-1H-indene-4-carboxyl-CoA + Acetyl-CoA (R13479, EC 2.3.1.16). Catalysed by acetyl-CoA acyltransferase: KS2013_13, KS2013_596.
* 9-Carboxy-6-methyl-3,7-dioxononanoyl-CoA <=> 7-Carboxy-4-methyl-5-oxoheptanoyl-CoA. 9-Carboxy-6-methyl-3,7-dioxononanoyl-CoA + CoA <=> 7-Carboxy-4-methyl-5-oxoheptanoyl-CoA + Acetyl-CoA (R13483, EC 2.3.1.16). Catalysed by acetyl-CoA acyltransferase: KS2013_13, KS2013_596.

Other genes on the map
* KS2013_985: 2Fe-2S ferredoxin [K04755]

This pathway is Microbial metabolism in diverse environments - Kangiella sediminilitoris.
KEGG pathway ksd01120
Class: Pathway map

Modules complete in this genome
* Assimilatory sulfate reduction, sulfate => H2S (M00176)
* Methylcitrate cycle (M00982)

Related pathways
* Glycolysis / Gluconeogenesis; Citrate cycle (TCA cycle); Pentose phosphate pathway; Fructose and mannose metabolism; Purine metabolism; Glycine, serine and threonine metabolism; Lysine biosynthesis; Lysine degradation; Tyrosine metabolism; Phenylalanine metabolism; Benzoate degradation; Inositol phosphate metabolism; Pyruvate metabolism; Xylene degradation; Glyoxylate and dicarboxylate metabolism; Styrene degradation; Methane metabolism; Carbon fixation by Calvin cycle; Other carbon fixation pathways; Vitamin B6 metabolism; Nicotinate and nicotinamide metabolism; Pinene, camphor and geraniol degradation; Nitrogen metabolism; Sulfur metabolism; Caprolactam degradation
